One subsystem of AGORA2 Escherichia coli ATCC 700728, a genome-scale metabolic model of Escherichia coli ATCC 700728, version 2.01: 14 reactions and 20 genes.

1. Alanine Racemase, EC 5.1.1.1
   L-alanine ⇌ D-alanine  (cytosol)
   Genes: 1051353.3.1590.peg or 1051353.3.4750.peg

2. D-alanine--D-alanine ligase (EC 6.3.2.4)
   2 D-alanine + ATP → ADP + D-Alanyl-D-alanine + H+ + phosphate  (cytosol)

3. D-Amino acid dehydrogenase, EC 1.4.99.1
   D-alanine + FAD + H2O → FADH2 + Ammonium + Pyruvate  (cytosol)
   Genes: WP_001266908.1 or BC33_RS16065

4. N-Acetyl-L-Aspartate Amidohydrolase, EC 3.5.1.15
   N-acetyl-L-aspartate(2-) + H2O → Acetate + L-aspartate  (cytosol)
   Genes: BC33_RS13395 or WP_001690885.1

5. Argininosuccinate Synthase, EC 6.3.4.5
   L-aspartate + ATP + L-citrulline → AMP + N(omega)-(L-Arginino)succinate + H+ + Diphosphate  (cytosol)
   Genes: 1051353.3.3752_23.peg

6. Argininosuccinate Lyase, EC 4.3.2.1
   N(omega)-(L-Arginino)succinate ⇌ L-arginine + Fumarate  (cytosol)
   Genes: 1051353.3.1187_25.peg or 1051353.3.4639_26.peg

7. Asparagine Synthase (Glutamine-Hydrolysing), EC 6.3.5.4
   L-aspartate + ATP + L-glutamine + H2O → AMP + L-asparagine + L-glutamate + H+ + Diphosphate  (cytosol)
   Genes: 1051353.3.805_11.peg

8. L Aspartate ammonia ligase ADP forming
   L-aspartate + ATP + Ammonium ⇌ ADP + L-asparagine + H+ + phosphate  (cytosol)
   Genes: BC33_RS07130

9. L-Asparagine:hydroxylamine gamma-aspartyltransferase
   L-asparagine + H+ + Hydroxylamine ⇌ L-Aspartylhydroxamate + Ammonium  (cytosol)
   Genes: WP_000785835.1

10. L-Asparagine Amidohydrolase / Cyanoamino Acid Metabolism / Nitrogen Metabolism Ec:3.5.1.1 Ec:3.5.1.38
   L-asparagine + H2O → L-aspartate + Ammonium  (cytosol)
   Genes: 1051353.3.2173_16.peg or 1051353.3.3500_15.peg

11. asparagine synthetase, EC 6.3.1.1
   L-aspartate + ATP + Ammonium → AMP + L-asparagine + H+ + Diphosphate  (cytosol)
   Genes: 1051353.3.4367.peg

12. L-aspartase, EC 4.3.1.1
   L-aspartate → Fumarate + Ammonium  (cytosol)
   Genes: WP_000069437.1 or BC33_RS01280

13. Aspartate Transaminase, EC 2.6.1.1
   2-Oxoglutarate + L-aspartate ⇌ L-glutamate + Oxaloacetate  (cytosol)
   Genes: 1051353.3.1238.peg

14. threo-3-hydroxy-L-aspartate ammonia-lyase
   threo-3-Hydroxy-L-aspartate ⇌ Ammonium + Oxaloacetate  (cytosol)
   Genes: BC33_RS19190 or WP_000695038.1

Subsystem: Alanine and aspartate metabolism